# Aminoacyl-tRNA biosynthesis - Wolbachia endosymbiont of Cimex lectularius
KEGG pathway wcl00970
Organism: Wolbachia endosymbiont of Cimex lectularius (Prokaryotes > Bacteria > Alphaproteobacteria > Wolbachia)
Derived from the reference map by orthology, which does not show that the pathway is active here.
Class: Genetic Information Processing > Translation

## Reactions
* L-Tyrosine => L-Tyrosyl-tRNA(Tyr). ATP + L-Tyrosine + tRNA(Tyr) <=> AMP + Diphosphate + L-Tyrosyl-tRNA(Tyr) (R02918, EC 6.1.1.1). Catalysed by tyrosyl-tRNA synthetase: tyrS (WCLE_005330).
* L-Alanine => L-Alanyl-tRNA. ATP + L-Alanine + tRNA(Ala) <=> AMP + Diphosphate + L-Alanyl-tRNA (R03038, EC 6.1.1.7). Catalysed by alanyl-tRNA synthetase: alaS (WCLE_012410).
* L-Arginine => L-Arginyl-tRNA(Arg). ATP + L-Arginine + tRNA(Arg) <=> AMP + Diphosphate + L-Arginyl-tRNA(Arg) (R03646, EC 6.1.1.19). Catalysed by arginyl-tRNA synthetase: argS (WCLE_011130).
* L-Asparaginyl-tRNA(Asn) => L-Aspartyl-tRNA(Asn). L-Asparaginyl-tRNA(Asn) + L-Glutamate + Orthophosphate + ADP <=> L-Aspartyl-tRNA(Asn) + L-Glutamine + ATP + H2O (R04212, EC 6.3.5.6). Catalysed by aspartyl-tRNA(Asn)/glutamyl-tRNA(Gln) amidotransferase subunit A: gatA (WCLE_009870); aspartyl-tRNA(Asn)/glutamyl-tRNA(Gln) amidotransferase subunit B: gatB (WCLE_010690); aspartyl-tRNA(Asn)/glutamyl-tRNA(Gln) amidotransferase subunit C: gatC (WCLE_010510).
* L-Cysteine => L-Cysteinyl-tRNA(Cys). ATP + L-Cysteine + tRNA(Cys) <=> AMP + Diphosphate + L-Cysteinyl-tRNA(Cys) (R03650, EC 6.1.1.16). Catalysed by cysteinyl-tRNA synthetase: cysS (WCLE_005510).
* Glutaminyl-tRNA => L-Glutamyl-tRNA(Gln). Glutaminyl-tRNA + L-Glutamate + Orthophosphate + ADP <=> L-Glutamyl-tRNA(Gln) + L-Glutamine + ATP + H2O (R03905, EC 6.3.5.7). Catalysed by aspartyl-tRNA(Asn)/glutamyl-tRNA(Gln) amidotransferase subunit A: gatA; aspartyl-tRNA(Asn)/glutamyl-tRNA(Gln) amidotransferase subunit B: gatB; aspartyl-tRNA(Asn)/glutamyl-tRNA(Gln) amidotransferase subunit C: gatC.
* Glycine => Glycyl-tRNA(Gly). ATP + Glycine + tRNA(Gly) <=> AMP + Diphosphate + Glycyl-tRNA(Gly) (R03654, EC 6.1.1.14). Catalysed by glycyl-tRNA synthetase alpha chain: glyQ (WCLE_001620); glycyl-tRNA synthetase beta chain: glyS (WCLE_001630).
* L-Histidine => L-Histidyl-tRNA(His). ATP + L-Histidine + tRNA(His) <=> AMP + Diphosphate + L-Histidyl-tRNA(His) (R03655, EC 6.1.1.21). Catalysed by histidyl-tRNA synthetase: hisS (WCLE_005300).
* L-Isoleucine => L-Isoleucyl-tRNA(Ile). ATP + L-Isoleucine + tRNA(Ile) <=> AMP + Diphosphate + L-Isoleucyl-tRNA(Ile) (R03656, EC 6.1.1.5). Catalysed by isoleucyl-tRNA synthetase: ileS (WCLE_012370).
* L-Leucine => L-Leucyl-tRNA. ATP + L-Leucine + tRNA(Leu) <=> AMP + Diphosphate + L-Leucyl-tRNA (R03657, EC 6.1.1.4). Catalysed by leucyl-tRNA synthetase: leuS (WCLE_001130).
* L-Lysine => L-Lysyl-tRNA. ATP + L-Lysine + tRNA(Lys) <=> AMP + Diphosphate + L-Lysyl-tRNA (R03658, EC 6.1.1.6). Catalysed by lysyl-tRNA synthetase, class I: lysS (WCLE_010190).
* L-Methionine => L-Methionyl-tRNA. ATP + L-Methionine + tRNA(Met) <=> AMP + Diphosphate + L-Methionyl-tRNA (R03659, EC 6.1.1.10). Catalysed by methionyl-tRNA synthetase: metG (WCLE_001420).
* L-Methionyl-tRNA + 10-Formyltetrahydrofolate <=> Tetrahydrofolate + N-Formylmethionyl-tRNA (R03940, EC 2.1.2.9). Catalysed by methionyl-tRNA formyltransferase: fmt (WCLE_009100).
* L-Phenylalanine => L-Phenylalanyl-tRNA(Phe). ATP + L-Phenylalanine + tRNA(Phe) <=> AMP + Diphosphate + L-Phenylalanyl-tRNA(Phe) (R03660, EC 6.1.1.20). Catalysed by phenylalanyl-tRNA synthetase alpha chain: pheS (WCLE_008330); phenylalanyl-tRNA synthetase beta chain: pheT (WCLE_003920).
* L-Proline => L-Prolyl-tRNA(Pro). ATP + L-Proline + tRNA(Pro) <=> AMP + Diphosphate + L-Prolyl-tRNA(Pro) (R03661, EC 6.1.1.15). Catalysed by prolyl-tRNA synthetase: proS (WCLE_012120).
* L-Serine => L-Seryl-tRNA(Ser). ATP + L-Serine + tRNA(Ser) <=> AMP + Diphosphate + L-Seryl-tRNA(Ser) (R03662, EC 6.1.1.11). Catalysed by seryl-tRNA synthetase: serS (WCLE_012000).
* L-Threonine => L-Threonyl-tRNA(Thr). ATP + L-Threonine + tRNA(Thr) <=> AMP + Diphosphate + L-Threonyl-tRNA(Thr) (R03663, EC 6.1.1.3). Catalysed by threonyl-tRNA synthetase: thrS (WCLE_007350).
* L-Tryptophan => L-Tryptophanyl-tRNA(Trp). ATP + L-Tryptophan + tRNA(Trp) <=> AMP + Diphosphate + L-Tryptophanyl-tRNA(Trp) (R03664, EC 6.1.1.2). Catalysed by tryptophanyl-tRNA synthetase: trpS (WCLE_012070).
* L-Valine => L-Valyl-tRNA(Val). ATP + L-Valine + tRNA(Val) <=> AMP + Diphosphate + L-Valyl-tRNA(Val) (R03665, EC 6.1.1.9). Catalysed by valyl-tRNA synthetase: valS (WCLE_010830).
* L-Aspartate => L-Aspartyl-tRNA(Asp). tRNA(Asp) + L-Aspartate + ATP <=> L-Aspartyl-tRNA(Asp) + Diphosphate + AMP (R05577, EC 6.1.1.12). Catalysed by aspartyl-tRNA synthetase: aspS (WCLE_007320).
* L-Glutamate => L-Glutamyl-tRNA(Glu). tRNA(Glu) + L-Glutamate + ATP <=> L-Glutamyl-tRNA(Glu) + Diphosphate + AMP (R05578, EC 6.1.1.17). Catalysed by glutamyl-tRNA synthetase: gltX (WCLE_005640), gltX (WCLE_006680).
* L-Serine => L-Seryl-tRNA(Sec). ATP + L-Serine + tRNA(Sec) <=> AMP + Diphosphate + L-Seryl-tRNA(Sec) (R08218, EC 6.1.1.11). Catalysed by seryl-tRNA synthetase: serS.

## Other genes on the map
* trnA (WCLE_006690): tRNA Ala [K14218]
* trnN (WCLE_010090): tRNA Asn [K14220]
* trnD (WCLE_009580): tRNA Asp [K14221]
* trnC (WCLE_008800): tRNA Cys [K14222]
* trnQ (WCLE_001270): tRNA Gln [K14223]
* trnE (WCLE_006620): tRNA Glu [K14224]
* trnG (WCLE_007790): tRNA Gly [K14225]
* trnG (WCLE_009140): tRNA Gly [K14225]
* trnH (WCLE_006910): tRNA His [K14226]
* trnI (WCLE_006300): tRNA Ile [K14227]
* trnK (WCLE_006760): tRNA Lys [K14229]
* trnF (WCLE_009490): tRNA Phe [K14231]
* trnP (WCLE_007570): tRNA Pro [K14232]
* trnS (WCLE_002830): tRNA Ser [K14233]
* trnS (WCLE_006230): tRNA Ser [K14233]
* trnS (WCLE_011030): tRNA Ser [K14233]
* trnT (WCLE_003720): tRNA Thr [K14234]
* trnT (WCLE_005740): tRNA Thr [K14234]
* trnW (WCLE_009160): tRNA Trp [K14235]
* trnY (WCLE_009130): tRNA Tyr [K14236]
* trnV (WCLE_005000): tRNA Val [K14237]
* trnV (WCLE_007620): tRNA Val [K14237]
